SRR9205791.asm1 (Gibbons-Lab/2021_microbiome_course_data): Amino acid metabolism: Valine, Leucine and Isoleucine biosynthesis
Organism: an organism or community that the file does not name
3 reactions and 3 genes.
The model file names no subsystems; reactions are grouped by the subsystem or pathway that their identifiers have in BiGG, VMH, KEGG or MetaCyc, so a group may be only a fragment of its pathway.

- 2-(alpha-Hydroxyethyl)thiamine diphosphate + Pyruvate => (S)-2-Acetolactate + Thiamine diphosphate in the cytosol. Acetolactate synthase (step 2), encoded by k141_114_133 or k141_25_30.
- (S)-2-Aceto-2-hydroxybutanoate => (R)-3-Hydroxy-3-methyl-2-oxopentanoate in the cytosol. Ketol-acid reductoisomerase, encoded by k141_114_130.
- (R)-3-Hydroxy-3-methyl-2-oxopentanoate + H+ + NADPH => (R)-2,3-Dihydroxy-3-methylpentanoate + NADP+ in the cytosol. Ketol-acid reductoisomerase, (R)-2,3-Dihydroxy-3-methylpentanoate forming, encoded by k141_114_130.

Genes: k141_114_133, k141_25_30, k141_114_130